A KEGG organism pathway
Organism: Escherichia coli K-12 DH10B (Prokaryotes > Bacteria > Enterobacteria > Escherichia) (part 2 of 2)
The steps and any description are KEGG's general ones. This genome's genes are matched to them by orthology.

## Further reactions
- (S)-3-Hydroxybutanoyl-CoA <=> Acetoacetyl-CoA. (S)-3-Hydroxybutanoyl-CoA + NADP+ <=> Acetoacetyl-CoA + NADPH + H+ (R01976, EC 1.1.1.157). Catalysed by 3-hydroxybutyryl-CoA dehydrogenase: paaH.
- L-Glutamate <=> L-Glutamine. 2 L-Glutamate + NADP+ <=> L-Glutamine + 2-Oxoglutarate + NADPH + H+ (R00114, EC 1.4.1.13). Catalysed by glutamate synthase (NADPH) large chain: gltB; glutamate synthase (NADPH) small chain: gltD.
- 2-Oxoglutarate <=> Succinyl-CoA. 2-Oxoglutarate + CoA + NAD+ <=> Succinyl-CoA + CO2 + NADH + H+ (R08549, EC 1.2.1.105). Catalysed by 2-oxoglutarate dehydrogenase E1 component: sucA (ECDH10B_0792); dihydrolipoyl dehydrogenase: lpd; 2-oxoglutarate dehydrogenase E2 component (dihydrolipoamide succinyltransferase): sucB (ECDH10B_0793).
- L-Glutamate <=> 4-Aminobutanoate. L-Glutamate <=> 4-Aminobutanoate + CO2 (R00261, EC 4.1.1.15). Catalysed by glutamate decarboxylase: gadB (ECDH10B_1624), gadA (ECDH10B_3694).
- 4-Aminobutanoate <=> Succinate semialdehyde. 4-Aminobutanoate + 2-Oxoglutarate <=> Succinate semialdehyde + L-Glutamate (R01648, EC 2.6.1.19). Catalysed by 4-aminobutyrate aminotransferase: puuE (ECDH10B_1419); 4-aminobutyrate aminotransferase / (S)-3-amino-2-methylpropionate transaminase / 5-aminovalerate transaminase: gabT.
- L-Glutamate <=> L-Glutamyl-tRNA(Glu). tRNA(Glu) + L-Glutamate + ATP <=> L-Glutamyl-tRNA(Glu) + Diphosphate + AMP (R05578, EC 6.1.1.17). Catalysed by glutamyl-tRNA synthetase: gltX (ECDH10B_2564).
- L-Glutamyl-tRNA(Glu) <=> (S)-4-Amino-5-oxopentanoate. L-Glutamyl-tRNA(Glu) + NADPH + H+ <=> (S)-4-Amino-5-oxopentanoate + tRNA(Glu) + NADP+ (R04109, EC 1.2.1.70). Catalysed by glutamyl-tRNA reductase: hemA (ECDH10B_1263).
- (S)-4-Amino-5-oxopentanoate <=> 5-Aminolevulinate. 5-Aminolevulinate <=> (S)-4-Amino-5-oxopentanoate (R02272, EC 5.4.3.8). Catalysed by glutamate-1-semialdehyde 2,1-aminomutase: hemL (ECDH10B_0134).
- 5-Aminolevulinate <=> Porphobilinogen. 2 5-Aminolevulinate <=> Porphobilinogen + 2 H2O (R00036, EC 4.2.1.24). Catalysed by porphobilinogen synthase: hemB (ECDH10B_0325).
- Porphobilinogen <=> Hydroxymethylbilane. 4 Porphobilinogen + H2O <=> Hydroxymethylbilane + 4 Ammonia (R00084, EC 2.5.1.61). Catalysed by hydroxymethylbilane synthase: hemC (ECDH10B_3996).
- Hydroxymethylbilane <=> Uroporphyrinogen III. Hydroxymethylbilane <=> Uroporphyrinogen III + H2O (R03165, EC 4.2.1.75). Catalysed by uroporphyrinogen-III synthase: hemD (ECDH10B_3995).
- Uroporphyrinogen III <=> Precorrin 2. 2 S-Adenosyl-L-methionine + Uroporphyrinogen III <=> 2 S-Adenosyl-L-homocysteine + Precorrin 2 (R03194, EC 2.1.1.107). Catalysed by uroporphyrin-III C-methyltransferase / precorrin-2 dehydrogenase / sirohydrochlorin ferrochelatase: cysG (ECDH10B_3544).
- Precorrin 2 <=> Sirohydrochlorin. Precorrin 2 + NAD+ <=> Sirohydrochlorin + NADH + H+ (R03947, EC 1.3.1.76). Catalysed by uroporphyrin-III C-methyltransferase / precorrin-2 dehydrogenase / sirohydrochlorin ferrochelatase: cysG.
- Isocitrate <=> Glyoxylate. Isocitrate <=> Succinate + Glyoxylate (R00479, EC 4.1.3.1). Catalysed by isocitrate/methylisocitrate lyase: aceA.
- 3-Phospho-D-glycerate <=> 3-Phosphonooxypyruvate. 3-Phospho-D-glycerate + NAD+ <=> 3-Phosphonooxypyruvate + NADH + H+ (R01513, EC 1.1.1.95). Catalysed by D-3-phosphoglycerate dehydrogenase / 2-oxoglutarate reductase: serA (ECDH10B_3088).
- Glycerone phosphate <=> Methylglyoxal. Glycerone phosphate <=> Methylglyoxal + Orthophosphate (R01016, EC 4.2.3.3). Catalysed by methylglyoxal synthase: mgsA (ECDH10B_1033).
- D-Ribose 5-phosphate <=> 5-Phospho-alpha-D-ribose 1-diphosphate. ATP + D-Ribose 5-phosphate <=> AMP + 5-Phospho-alpha-D-ribose 1-diphosphate (R01049, EC 2.7.6.1). Catalysed by ribose-phosphate pyrophosphokinase: prsA (ECDH10B_1260).
- L-Serine <=> O-Acetyl-L-serine. L-Serine + Acetyl-CoA <=> O-Acetyl-L-serine + CoA (R00586, EC 2.3.1.30). Catalysed by serine O-acetyltransferase: cysE (ECDH10B_3789).
- Hydrogen sulfide + O-Acetyl-L-serine <=> Acetate + L-Cysteine. O-Acetyl-L-serine + Hydrogen sulfide <=> L-Cysteine + Acetate (R00897, EC 2.5.1.47). Catalysed by cysteine synthase: cysK (ECDH10B_2579).
- L-Serine <=> 5,10-Methylenetetrahydromethanopterin. L-Serine + 5,6,7,8-Tetrahydromethanopterin <=> 5,10-Methylenetetrahydromethanopterin + Glycine + H2O (R09099, EC 2.1.2.1). Catalysed by glycine hydroxymethyltransferase: glyA.
- 2-Phospho-D-glycerate <=> 3-Phospho-D-glycerate (R01518, EC 5.4.2.11, 5.4.2.12). Catalysed by 2,3-bisphosphoglycerate-dependent phosphoglycerate mutase: gpmA (ECDH10B_0822); 2,3-bisphosphoglycerate-independent phosphoglycerate mutase: gpmI (ECDH10B_3794); 2,3-bisphosphoglycerate-dependent phosphoglycerate mutase: ytjC (ECDH10B_4553).
- alpha-D-Glucose 6-phosphate <=> beta-D-Fructose 6-phosphate (R02740, EC 5.3.1.9). Catalysed by glucose-6-phosphate isomerase: pgi.
- 4-Hydroxybenzoate <=> Phenol. 4-Hydroxybenzoate <=> Phenol + CO2 (R01238, EC 4.1.1.61). Catalysed by flavin prenyltransferase: ubiX (ECDH10B_2473).
- Formate <=> CO2. Formate + NAD+ <=> H+ + CO2 + NADH (R00519, EC 1.17.1.9). Catalysed by formate dehydrogenase major subunit: fdoG (ECDH10B_4084); formate dehydrogenase iron-sulfur subunit: fdoH (ECDH10B_4083); formate dehydrogenase subunit gamma: fdoI (ECDH10B_4082).
- S-(Hydroxymethyl)glutathione <=> S-Formylglutathione. S-(Hydroxymethyl)glutathione + NAD+ <=> S-Formylglutathione + NADH + H+ (R06983, EC 1.1.1.284). Catalysed by S-(hydroxymethyl)glutathione dehydrogenase / alcohol dehydrogenase: frmA (ECDH10B_0311).
- S-Formylglutathione <=> Formate. S-Formylglutathione + H2O <=> Formate + Glutathione (R00527, EC 3.1.2.12). Catalysed by S-formylglutathione hydrolase: frmB (ECDH10B_0310), yeiG (ECDH10B_2311).
- D-Gluconic acid <=> 6-Phospho-D-gluconate. ATP + D-Gluconic acid <=> ADP + 6-Phospho-D-gluconate (R01737, EC 2.7.1.12). Catalysed by gluconokinase: gntK (ECDH10B_3610), idnK (ECDH10B_4461).
- D-Gluconic acid <=> 2-Keto-D-gluconic acid. D-Gluconic acid + NADP+ <=> 2-Keto-D-gluconic acid + NADPH + H+ (R01739, EC 1.1.1.215). Catalysed by glyoxylate/hydroxypyruvate/2-ketogluconate reductase: tiaE.
- 2-Dehydro-3-deoxy-D-gluconate <=> (4S)-4,6-Dihydroxy-2,5-dioxohexanoate. 2-Dehydro-3-deoxy-D-gluconate + NAD+ <=> (4S)-4,6-Dihydroxy-2,5-dioxohexanoate + NADH + H+ (R01542, EC 1.1.1.127). Catalysed by 2-dehydro-3-deoxy-D-gluconate 5-dehydrogenase: kduD (ECDH10B_3014).
- L-Aspartate 4-semialdehyde <=> (2S,4S)-4-Hydroxy-2,3,4,5-tetrahydrodipicolinate. L-Aspartate 4-semialdehyde + Pyruvate <=> (2S,4S)-4-Hydroxy-2,3,4,5-tetrahydrodipicolinate + H2O (R10147, EC 4.3.3.7). Catalysed by 4-hydroxy-tetrahydrodipicolinate synthase: dapA (ECDH10B_2644).
- 3-Hydroxypimeloyl-CoA <=> 3-Oxopimeloyl-CoA. 3-Hydroxypimeloyl-CoA + NAD+ <=> 3-Oxopimeloyl-CoA + NADH + H+ (R05305, EC 1.1.1.35). Catalysed by 3-hydroxyacyl-CoA dehydrogenase / enoyl-CoA hydratase / 3-hydroxybutyryl-CoA epimerase: fadJ; 3-hydroxyacyl-CoA dehydrogenase / enoyl-CoA hydratase / 3-hydroxybutyryl-CoA epimerase / enoyl-CoA isomerase: fadB.
- 3-Oxopimeloyl-CoA <=> Glutaryl-CoA. 3-Oxopimeloyl-CoA + CoA <=> Glutaryl-CoA + Acetyl-CoA (R05586, EC 2.3.1.16). Catalysed by acetyl-CoA acyltransferase: yfcY, fadA.
- Xanthine <=> Urate. Xanthine + NAD+ + H2O <=> Urate + NADH + H+ (R02103, EC 1.17.1.4). Catalysed by xanthine dehydrogenase molybdenum-binding subunit: xdhA (ECDH10B_3041); xanthine dehydrogenase YagR molybdenum-binding subunit: yagR (ECDH10B_0272); xanthine dehydrogenase YagS FAD-binding subunit: yagS (ECDH10B_0273); xanthine dehydrogenase FAD-binding subunit: xdhB (ECDH10B_3042); xanthine dehydrogenase iron-sulfur-binding subunit: xdhC (ECDH10B_3043); xanthine dehydrogenase YagT iron-sulfur-binding subunit: yagT (ECDH10B_0274).
- 5-Hydroxyisourate <=> 5-Hydroxy-2-oxo-4-ureido-2,5-dihydro-1H-imidazole-5-carboxylate. 5-Hydroxyisourate + H2O <=> 5-Hydroxy-2-oxo-4-ureido-2,5-dihydro-1H-imidazole-5-carboxylate (R06601, EC 3.5.2.17). Catalysed by 5-hydroxyisourate hydrolase: yedX (ECDH10B_2113).
- (S)-Allantoin <=> Allantoate. (S)-Allantoin + H2O <=> Allantoate (R02425, EC 3.5.2.5). Catalysed by allantoinase: allB (ECDH10B_0468).
- Ammonia <=> L-Glutamine. ATP + L-Glutamate + Ammonia <=> ADP + Orthophosphate + L-Glutamine (R00253, EC 6.3.1.2). Catalysed by glutamine synthetase: glnA (ECDH10B_4060).
- (S)-Ureidoglycolate <=> Oxalureate. (S)-Ureidoglycolate + NAD+ <=> Oxalureate + NADH + H+ (R02935, EC 1.1.1.350). Catalysed by ureidoglycolate dehydrogenase (NAD+): allD (ECDH10B_0473).
- (S)-Ureidoglycolate <=> Oxalureate. (S)-Ureidoglycolate + NADP+ <=> Oxalureate + NADPH + H+ (R02936, EC 1.1.1.154). Catalysed by ureidoglycolate dehydrogenase (NAD+): allD.
- Allantoate <=> (S)-Ureidoglycine. Allantoate + H2O <=> (S)-Ureidoglycine + Ammonia + CO2 (R02423, EC 3.5.3.9). Catalysed by allantoate deiminase: allC (ECDH10B_0472).
- (S)-Ureidoglycine <=> (S)-Ureidoglycolate. (S)-Ureidoglycine + H2O <=> (S)-Ureidoglycolate + Ammonia (R05554, EC 3.5.3.26). Catalysed by (S)-ureidoglycine aminohydrolase: ylbA (ECDH10B_0471).
- Dimethyl sulfide <=> Dimethyl sulfoxide. Dimethyl sulfide + Menaquinone + H2O <=> Dimethyl sulfoxide + Menaquinol (R09501, EC 1.8.5.3). Catalysed by anaerobic dimethyl sulfoxide reductase subunit A: dmsA (ECDH10B_0964); anaerobic dimethyl sulfoxide reductase subunit B: dmsB (ECDH10B_0965); anaerobic dimethyl sulfoxide reductase subunit C: dmsC (ECDH10B_0966).
- O-Succinyl-L-homoserine + Hydrogen sulfide <=> L-Homocysteine + Succinate (R01288, EC 2.5.1.48). Catalysed by cystathionine gamma-synthase: metB (ECDH10B_4128).
- Thiosulfate <=> Sulfite. Thiosulfate + Cyanide ion <=> Sulfite + Thiocyanate (R01931, EC 2.8.1.1). Catalysed by thiosulfate/3-mercaptopyruvate sulfurtransferase: sseA (ECDH10B_2687); thiosulfate sulfurtransferase: glpE (ECDH10B_3599); thiosulfate sulfurtransferase: pspE (ECDH10B_1425).
- Thiosulfate <=> Hydrogen sulfide. Thiosulfate + Menaquinol <=> Sulfite + Hydrogen sulfide + Menaquinone (R10149, EC 1.8.5.5). Catalysed by thiosulfate reductase cytochrome b subunit: ydhU (ECDH10B_1804).
- Carbamoyl phosphate <=> Ammonia + CO2. ATP + Ammonia + HCO3- <=> ADP + Carbamoyl phosphate + H2O (R00150, EC 2.7.2.2). Catalysed by carbamate kinase: ybcF (ECDH10B_0477), yqeA (ECDH10B_3049).
- D-Glucose 1-phosphate <=> UDP-glucose. UTP + D-Glucose 1-phosphate <=> Diphosphate + UDP-glucose (R00289, EC 2.7.7.9). Catalysed by UTP--glucose-1-phosphate uridylyltransferase: galU (ECDH10B_1296), galF (ECDH10B_2192).
- UDP-glucose <=> UDP-glucuronate. UDP-glucose + H2O + 2 NAD+ <=> UDP-glucuronate + 2 NADH + 2 H+ (R00286, EC 1.1.1.22). Catalysed by UDPglucose 6-dehydrogenase: ugd (ECDH10B_2176).
- O-Phospho-L-serine <=> L-Serine. O-Phospho-L-serine + H2O <=> L-Serine + Orthophosphate (R00582, EC 3.1.3.3). Catalysed by phosphoserine phosphatase: serB (ECDH10B_4546).
- (R)-Lactate <=> Pyruvate. (R)-Lactate + NAD+ <=> Pyruvate + NADH + H+ (R00704, EC 1.1.1.28). Catalysed by D-lactate dehydrogenase (quinone): dld (ECDH10B_2289); D-lactate dehydrogenase: ldhA (ECDH10B_1505).
- Ethanol <=> Acetaldehyde. Ethanol + NADP+ <=> Acetaldehyde + NADPH + H+ (R00746, EC 1.1.1.2). Catalysed by alcohol/geraniol dehydrogenase (NADP+): yjgB (ECDH10B_4462).
- Ethanol <=> Acetaldehyde. Ethanol + NAD+ <=> Acetaldehyde + NADH + H+ (R00754, EC 1.1.1.1). Catalysed by S-(hydroxymethyl)glutathione dehydrogenase / alcohol dehydrogenase: frmA; alcohol dehydrogenase: eutG (ECDH10B_2618); acetaldehyde dehydrogenase / alcohol dehydrogenase: adhE; alcohol dehydrogenase, propanol-preferring: adhP (ECDH10B_1609); alcohol dehydrogenase: yiaY (ECDH10B_3770).
- D-Fructose 1-phosphate <=> Glycerone phosphate. D-Fructose 1-phosphate <=> Glycerone phosphate + D-Glyceraldehyde (R02568, EC 4.1.2.13). Catalysed by fructose-bisphosphate aldolase, class II: fbaA; fructose-bisphosphate aldolase, class I: fbaB.
- D-Glucose 1-phosphate <=> alpha-D-Glucose. D-Glucose 1-phosphate + H2O <=> alpha-D-Glucose + Orthophosphate (R00947, EC 3.1.3.10). Catalysed by glucose-1-phosphatase: agp (ECDH10B_1074); glucose-1-phosphatase: yihX (ECDH10B_4075).
- alpha-D-Glucose <=> beta-D-Glucose (R01602, EC 5.1.3.3). Catalysed by aldose 1-epimerase: galM (ECDH10B_0823), yihR (ECDH10B_4069).
- beta-D-Glucose <=> beta-D-Glucose 6-phosphate. ATP + beta-D-Glucose <=> ADP + beta-D-Glucose 6-phosphate (R01600, EC 2.7.1.2). Catalysed by glucokinase: glk (ECDH10B_2553).
- alpha-D-Glucose <=> alpha-D-Glucose 6-phosphate. ATP + alpha-D-Glucose <=> ADP + alpha-D-Glucose 6-phosphate (R01786, EC 2.7.1.2). Catalysed by glucokinase: glk.
- D-Glucose 1-phosphate <=> alpha-D-Glucose 6-phosphate (R00959, EC 5.4.2.2). Catalysed by phosphoglucomutase: pgm (ECDH10B_0753).
- Butanal <=> Butanoyl-CoA. Butanal + CoA + NAD+ <=> Butanoyl-CoA + NADH + H+ (R01172, EC 1.2.1.10). Catalysed by acetaldehyde dehydrogenase / alcohol dehydrogenase: adhE.
- Benzoyl phosphate <=> Benzoate. Benzoyl phosphate + H2O <=> Benzoate + Orthophosphate (R01421, EC 3.6.1.7). Catalysed by acylphosphatase: yccX (ECDH10B_1038).
- D-Glucuronate <=> D-Fructuronate (R01482, EC 5.3.1.12). Catalysed by glucuronate isomerase: uxaC.
- Pyridoxine <=> Pyridoxal. Pyridoxine + NADP+ <=> Pyridoxal + NADPH + H+ (R01708, EC 1.1.1.65). Catalysed by pyridoxine 4-dehydrogenase: ydbC (ECDH10B_1532).
- Pyridoxamine <=> Pyridoxal. Pyridoxamine + H2O + Oxygen <=> Pyridoxal + Ammonia + Hydrogen peroxide (R01710, EC 1.4.3.5). Catalysed by pyridoxamine 5'-phosphate oxidase: pdxH (ECDH10B_1772).
- Pyridoxine <=> Pyridoxal. Pyridoxine + Oxygen <=> Pyridoxal + Hydrogen peroxide (R01711, EC 1.4.3.5). Catalysed by pyridoxamine 5'-phosphate oxidase: pdxH.
- L-Homoserine <=> O-Phospho-L-homoserine. ATP + L-Homoserine <=> ADP + O-Phospho-L-homoserine (R01771, EC 2.7.1.39). Catalysed by homoserine kinase: thrB (ECDH10B_0003).
- O-Phospho-L-homoserine <=> L-Threonine. O-Phospho-L-homoserine + H2O <=> L-Threonine + Orthophosphate (R01466, EC 4.2.3.1). Catalysed by threonine synthase: thrC (ECDH10B_0004).
- L-Threonine <=> Glycine. L-Threonine <=> Glycine + Acetaldehyde (R00751, EC 4.1.2.48). Catalysed by threonine aldolase: ltaE (ECDH10B_0940).
- L-Homoserine <=> L-Aspartate 4-semialdehyde. L-Homoserine + NAD+ <=> L-Aspartate 4-semialdehyde + NADH + H+ (R01773, EC 1.1.1.3). Catalysed by bifunctional aspartokinase / homoserine dehydrogenase 1: thrA; bifunctional aspartokinase / homoserine dehydrogenase 2: metL.
- L-Homoserine <=> L-Aspartate 4-semialdehyde. L-Homoserine + NADP+ <=> L-Aspartate 4-semialdehyde + NADPH + H+ (R01775, EC 1.1.1.3). Catalysed by bifunctional aspartokinase / homoserine dehydrogenase 1: thrA; bifunctional aspartokinase / homoserine dehydrogenase 2: metL.
- L-Homoserine <=> O-Succinyl-L-homoserine. Succinyl-CoA + L-Homoserine <=> CoA + O-Succinyl-L-homoserine (R01777, EC 2.3.1.46). Catalysed by homoserine O-succinyltransferase/O-acetyltransferase: metA (ECDH10B_4202).
- Pectin <=> Pectate. Pectin + n H2O <=> n Methanol + Pectate (R02362, EC 3.1.1.11). Catalysed by pectinesterase: ybhC (ECDH10B_0840).
- L-Rhamnose <=> L-Rhamnulose (R02437, EC 5.3.1.14). Catalysed by L-rhamnose isomerase: rhaA (ECDH10B_4093).
- L-Rhamnulose <=> L-Rhamnulose 1-phosphate. ATP + L-Rhamnulose <=> ADP + L-Rhamnulose 1-phosphate (R03014, EC 2.7.1.5). Catalysed by rhamnulokinase: rhaB (ECDH10B_4094).
- L-Rhamnulose 1-phosphate <=> (S)-Lactaldehyde + Glycerone phosphate. L-Rhamnulose 1-phosphate <=> Glycerone phosphate + (S)-Lactaldehyde (R02263, EC 4.1.2.19). Catalysed by rhamnulose-1-phosphate aldolase: rhaD (ECDH10B_4092).
- (S)-Lactaldehyde <=> (S)-Lactate. (S)-Lactaldehyde + NAD+ + H2O <=> (S)-Lactate + NADH + H+ (R01446, EC 1.2.1.22). Catalysed by lactaldehyde dehydrogenase / glycolaldehyde dehydrogenase: aldA.
- L-Rhamnonate <=> 2-Dehydro-3-deoxy-L-rhamnonate. L-Rhamnonate <=> 2-Dehydro-3-deoxy-L-rhamnonate + H2O (R03774, EC 4.2.1.90). Catalysed by L-rhamnonate dehydratase: yfaW (ECDH10B_2407).
- 2-Dehydro-3-deoxy-L-rhamnonate <=> (S)-Lactaldehyde. 2-Dehydro-3-deoxy-L-rhamnonate <=> (S)-Lactaldehyde + Pyruvate (R02261, EC 4.1.2.53). Catalysed by 2-dehydro-3-deoxy-L-rhamnonate aldolase: yfaU (ECDH10B_2405).
- D-Mannonate <=> D-Fructuronate. D-Mannonate + NAD+ <=> D-Fructuronate + NADH + H+ (R02454, EC 1.1.1.57). Catalysed by fructuronate reductase: ydfI (ECDH10B_1673).
- Trimethylamine N-oxide <=> Trimethylamine. Trimethylamine + 2 Ferricytochrome c + H2O <=> Trimethylamine N-oxide + 2 Ferrocytochrome c + 2 H+ (R02560, EC 1.7.2.3). Catalysed by trimethylamine-N-oxide reductase (cytochrome c): torA (ECDH10B_1069); trimethylamine-N-oxide reductase (cytochrome c): torZ (ECDH10B_2013).
- N-Succinyl-LL-2,6-diaminoheptanedioate <=> LL-2,6-Diaminoheptanedioate. N-Succinyl-LL-2,6-diaminoheptanedioate + H2O <=> Succinate + LL-2,6-Diaminoheptanedioate (R02734, EC 3.5.1.18). Catalysed by succinyl-diaminopimelate desuccinylase: dapE (ECDH10B_2637).
- LL-2,6-Diaminoheptanedioate <=> meso-2,6-Diaminoheptanedioate (R02735, EC 5.1.1.7). Catalysed by diaminopimelate epimerase: dapF (ECDH10B_4001).
- meso-2,6-Diaminoheptanedioate <=> L-Lysine. meso-2,6-Diaminoheptanedioate <=> L-Lysine + CO2 (R00451, EC 4.1.1.20). Catalysed by diaminopimelate decarboxylase: lysA (ECDH10B_3010).
- Oxamate + Carbamoyl phosphate <=> Oxalureate. Carbamoyl phosphate + Oxamate <=> Orthophosphate + Oxalureate (R02937, EC 2.1.3.5). Catalysed by oxamate carbamoyltransferase subunit AllF: fdrA (ECDH10B_0474); oxamate carbamoyltransferase subunit AllG: ylbE (ECDH10B_0475); oxamate carbamoyltransferase subunit AllH: ylbF (ECDH10B_0476).
- L-Fucose <=> L-Fuculose (R03163, EC 5.3.1.25, 5.3.1.3). Catalysed by L-fucose/D-arabinose isomerase: fucI (ECDH10B_2971).
- L-Fuculose <=> L-Fuculose 1-phosphate. ATP + L-Fuculose <=> ADP + L-Fuculose 1-phosphate (R03241, EC 2.7.1.51). Catalysed by L-fuculokinase: fucK (ECDH10B_2972).
- L-Fuculose 1-phosphate <=> (S)-Lactaldehyde + Glycerone phosphate. L-Fuculose 1-phosphate <=> Glycerone phosphate + (S)-Lactaldehyde (R02262, EC 4.1.2.17). Catalysed by L-fuculose-phosphate aldolase: fucA (ECDH10B_2969).
- D-Fructose <=> D-Fructose 1-phosphate. Protein N(pi)-phospho-L-histidine + D-Fructose <=> Protein histidine + D-Fructose 1-phosphate (R03232, EC 2.7.1.202). Catalysed by fructose PTS system EIIBC or EIIC component: fruA (ECDH10B_2324).
- D-Allose <=> D-Allose 6-phosphate. ATP + D-Allose <=> ADP + D-Allose 6-phosphate (R03576, EC 2.7.1.55). Catalysed by allose kinase: alsK (ECDH10B_4275).
- D-Allose 6-phosphate <=> D-Allulose 6-phosphate (R09030, EC 5.3.1.6). Catalysed by ribose 5-phosphate isomerase B: rpiB.
- D-Allulose 6-phosphate <=> D-Fructose 6-phosphate (R09031, EC 5.1.3.-). Catalysed by D-allulose-6-phosphate 3-epimerase: alsE (ECDH10B_4276).
- Geraniol <=> Geranial. Geraniol + NADP+ <=> Geranial + NADPH + H+ (R03581, EC 1.1.1.183). Catalysed by alcohol/geraniol dehydrogenase (NADP+): yjgB.
- 7-Methyl-3-oxo-6-octenoyl-CoA <=> 5-Methylhex-4-enoyl-CoA + Acetyl-CoA. 7-Methyl-3-oxo-6-octenoyl-CoA + CoA <=> 5-Methylhex-4-enoyl-CoA + Acetyl-CoA (R08091, EC 2.3.1.16). Catalysed by acetyl-CoA acyltransferase: yfcY, fadA.
- (2E)-5-Methylhexa-2,4-dienoyl-CoA <=> 3-Hydroxy-5-methylhex-4-enoyl-CoA. (2E)-5-Methylhexa-2,4-dienoyl-CoA + H2O <=> 3-Hydroxy-5-methylhex-4-enoyl-CoA (R08093, EC 4.2.1.17). Catalysed by enoyl-CoA hydratase: paaF; 3-hydroxyacyl-CoA dehydrogenase / enoyl-CoA hydratase / 3-hydroxybutyryl-CoA epimerase: fadJ; 3-hydroxyacyl-CoA dehydrogenase / enoyl-CoA hydratase / 3-hydroxybutyryl-CoA epimerase / enoyl-CoA isomerase: fadB.
- 3-Hydroxy-5-methylhex-4-enoyl-CoA <=> 5-Methyl-3-oxo-4-hexenoyl-CoA. 3-Hydroxy-5-methylhex-4-enoyl-CoA + NAD+ <=> 5-Methyl-3-oxo-4-hexenoyl-CoA + NADH + H+ (R08094, EC 1.1.1.35). Catalysed by 3-hydroxyacyl-CoA dehydrogenase / enoyl-CoA hydratase / 3-hydroxybutyryl-CoA epimerase: fadJ; 3-hydroxyacyl-CoA dehydrogenase / enoyl-CoA hydratase / 3-hydroxybutyryl-CoA epimerase / enoyl-CoA isomerase: fadB.
- 5-Methyl-3-oxo-4-hexenoyl-CoA <=> 3-Methylcrotonyl-CoA. 5-Methyl-3-oxo-4-hexenoyl-CoA + CoA <=> 3-Methylcrotonyl-CoA + Acetyl-CoA (R08095, EC 2.3.1.16). Catalysed by acetyl-CoA acyltransferase: yfcY, fadA.
- O-Phospho-L-serine <=> 3-Phosphonooxypyruvate. O-Phospho-L-serine + 2-Oxoglutarate <=> 3-Phosphonooxypyruvate + L-Glutamate (R04173, EC 2.6.1.52). Catalysed by phosphoserine aminotransferase: serC (ECDH10B_0977).
- 2,3,4,5-Tetrahydrodipicolinate <=> (2S,4S)-4-Hydroxy-2,3,4,5-tetrahydrodipicolinate. 2,3,4,5-Tetrahydrodipicolinate + NAD+ + H2O <=> (2S,4S)-4-Hydroxy-2,3,4,5-tetrahydrodipicolinate + NADH + H+ (R04198, EC 1.17.1.8). Catalysed by 4-hydroxy-tetrahydrodipicolinate reductase: dapB (ECDH10B_0032).
- 2,3,4,5-Tetrahydrodipicolinate <=> (2S,4S)-4-Hydroxy-2,3,4,5-tetrahydrodipicolinate. 2,3,4,5-Tetrahydrodipicolinate + NADP+ + H2O <=> (2S,4S)-4-Hydroxy-2,3,4,5-tetrahydrodipicolinate + NADPH + H+ (R04199, EC 1.17.1.8). Catalysed by 4-hydroxy-tetrahydrodipicolinate reductase: dapB.
- Protoanemonin <=> cis-Acetylacrylate. Protoanemonin + H2O <=> cis-Acetylacrylate (R05510, EC 3.1.1.45). Catalysed by carboxymethylenebutenolidase: ysgA (ECDH10B_4021).
- 2,3,4,5-Tetrahydrodipicolinate <=> N-Succinyl-2-L-amino-6-oxoheptanedioate. Succinyl-CoA + 2,3,4,5-Tetrahydrodipicolinate + H2O <=> CoA + N-Succinyl-2-L-amino-6-oxoheptanedioate (R04365, EC 2.3.1.117). Catalysed by 2,3,4,5-tetrahydropyridine-2,6-dicarboxylate N-succinyltransferase: dapD (ECDH10B_0145).
- N-Succinyl-LL-2,6-diaminoheptanedioate <=> N-Succinyl-2-L-amino-6-oxoheptanedioate. N-Succinyl-LL-2,6-diaminoheptanedioate + 2-Oxoglutarate <=> N-Succinyl-2-L-amino-6-oxoheptanedioate + L-Glutamate (R04475, EC 2.6.1.17). Catalysed by acetylornithine/N-succinyldiaminopimelate aminotransferase: argD (ECDH10B_3535).
- cis-4-Carboxymethylenebut-2-en-4-olide <=> 2-Maleylacetate. cis-4-Carboxymethylenebut-2-en-4-olide + H2O <=> 2-Maleylacetate (R03893, EC 3.1.1.45). Catalysed by carboxymethylenebutenolidase: ysgA.
- trans-3-Chloro-2-propene-1-ol <=> trans-3-Chloroallyl aldehyde. trans-3-Chloro-2-propene-1-ol + NAD+ <=> trans-3-Chloroallyl aldehyde + NADH + H+ (R05233, EC 1.1.1.1). Catalysed by S-(hydroxymethyl)glutathione dehydrogenase / alcohol dehydrogenase: frmA; acetaldehyde dehydrogenase / alcohol dehydrogenase: adhE; alcohol dehydrogenase, propanol-preferring: adhP; alcohol dehydrogenase: yiaY.
- cis-3-Chloro-2-propene-1-ol <=> cis-3-Chloroallyl aldehyde. cis-3-Chloro-2-propene-1-ol + NAD+ <=> cis-3-Chloroallyl aldehyde + NADH + H+ (R05234, EC 1.1.1.1). Catalysed by S-(hydroxymethyl)glutathione dehydrogenase / alcohol dehydrogenase: frmA; acetaldehyde dehydrogenase / alcohol dehydrogenase: adhE; alcohol dehydrogenase, propanol-preferring: adhP; alcohol dehydrogenase: yiaY.
- Phenylacetaldehyde <=> Phenylacetic acid. Phenylacetaldehyde + NAD+ + H2O <=> Phenylacetic acid + NADH + H+ (R02536, EC 1.2.1.39). Catalysed by phenylacetaldehyde dehydrogenase: feaB (ECDH10B_1510).
- Benzoylacetyl-CoA <=> Benzoyl-CoA. Benzoylacetyl-CoA + CoA <=> Benzoyl-CoA + Acetyl-CoA (R05506, EC 2.3.1.16). Catalysed by acetyl-CoA acyltransferase: yfcY, fadA.
- 3-(2,3-Dihydroxyphenyl)propanoate <=> 2-Hydroxy-6-oxonona-2,4-diene-1,9-dioate. 3-(2,3-Dihydroxyphenyl)propanoate + Oxygen <=> 2-Hydroxy-6-oxonona-2,4-diene-1,9-dioate (R04376, EC 1.13.11.16). Catalysed by 2,3-dihydroxyphenylpropionate 1,2-dioxygenase: mhpB.
- 3-(3-Hydroxyphenyl)propanoic acid <=> 3-(2,3-Dihydroxyphenyl)propanoate. 3-(3-Hydroxyphenyl)propanoic acid + Oxygen + NADH + H+ <=> 3-(2,3-Dihydroxyphenyl)propanoate + H2O + NAD+ (R06786, EC 1.14.13.127). Catalysed by 3-(3-hydroxy-phenyl)propionate hydroxylase: mhpA.
- Phenylpropanoate <=> cis-3-(Carboxy-ethyl)-3,5-cyclo-hexadiene-1,2-diol. Phenylpropanoate + Oxygen + NADH + H+ <=> cis-3-(Carboxy-ethyl)-3,5-cyclo-hexadiene-1,2-diol + NAD+ (R06782, EC 1.14.12.19). Catalysed by 3-phenylpropionate/trans-cinnamate dioxygenase ferredoxin reductase component: hcaD; 3-phenylpropionate/trans-cinnamate dioxygenase subunit alpha: hcaE; 3-phenylpropionate/trans-cinnamate dioxygenase subunit beta: hcaF; 3-phenylpropionate/trans-cinnamate dioxygenase ferredoxin component: hcaC.
- cis-3-(Carboxy-ethyl)-3,5-cyclo-hexadiene-1,2-diol <=> 3-(2,3-Dihydroxyphenyl)propanoate. cis-3-(Carboxy-ethyl)-3,5-cyclo-hexadiene-1,2-diol + NAD+ <=> 3-(2,3-Dihydroxyphenyl)propanoate + NADH + H+ (R06784, EC 1.3.1.87). Catalysed by 2,3-dihydroxy-2,3-dihydrophenylpropionate dehydrogenase: hcaB.
- cis-2-Chloro-4-carboxymethylenebut-2-en-1,4-olide <=> 2-Chloromaleylacetate. cis-2-Chloro-4-carboxymethylenebut-2-en-1,4-olide + H2O <=> 2-Chloromaleylacetate (R05511, EC 3.1.1.45). Catalysed by carboxymethylenebutenolidase: ysgA.
- trans-4-Carboxymethylenebut-2-en-4-olide <=> 2-Maleylacetate. trans-4-Carboxymethylenebut-2-en-4-olide + H2O <=> 2-Maleylacetate (R06838, EC 3.1.1.45). Catalysed by carboxymethylenebutenolidase: ysgA.
- D-Mannonate <=> 2-Dehydro-3-deoxy-D-gluconate. D-Mannonate <=> 2-Dehydro-3-deoxy-D-gluconate + H2O (R05606, EC 4.2.1.8). Catalysed by mannonate dehydratase: rspA (ECDH10B_1714).
- 2,5-Dichloro-carboxymethylenebut-2-en-4-olide <=> 2,5-Dichloro-4-oxohex-2-enedioate. 2,5-Dichloro-carboxymethylenebut-2-en-4-olide + H2O <=> 2,5-Dichloro-4-oxohex-2-enedioate (R06835, EC 3.1.1.45). Catalysed by carboxymethylenebutenolidase: ysgA.
- 1-Hydroxymethylnaphthalene <=> 1-Naphthaldehyde. 1-Hydroxymethylnaphthalene + NAD+ <=> 1-Naphthaldehyde + NADH + H+ (R06917, EC 1.1.1.1). Catalysed by S-(hydroxymethyl)glutathione dehydrogenase / alcohol dehydrogenase: frmA; acetaldehyde dehydrogenase / alcohol dehydrogenase: adhE; alcohol dehydrogenase, propanol-preferring: adhP; alcohol dehydrogenase: yiaY.
- (2-Naphthyl)methanol <=> 2-Naphthaldehyde. (2-Naphthyl)methanol + NAD+ <=> 2-Naphthaldehyde + NADH + H+ (R06927, EC 1.1.1.1). Catalysed by S-(hydroxymethyl)glutathione dehydrogenase / alcohol dehydrogenase: frmA; acetaldehyde dehydrogenase / alcohol dehydrogenase: adhE; alcohol dehydrogenase, propanol-preferring: adhP; alcohol dehydrogenase: yiaY.
- 3-Hydroxy-5-oxohexanoate <=> 3-Hydroxy-5-oxohexanoyl-CoA. 3-Hydroxy-5-oxohexanoate + Acetyl-CoA <=> 3-Hydroxy-5-oxohexanoyl-CoA + Acetate (R07832, EC 2.8.3.8). Catalysed by acetate CoA/acetoacetate CoA-transferase alpha subunit: atoD (ECDH10B_2379); acetate CoA/acetoacetate CoA-transferase beta subunit: atoA (ECDH10B_2380).
- Trinitrotoluene <=> 4-Hydroxylamino-2,6-dinitrotoluene. Trinitrotoluene + 2 NADPH + 2 H+ <=> 4-Hydroxylamino-2,6-dinitrotoluene + 2 NADP+ + H2O (R08014, EC 1.-.-.-). Catalysed by nitroreductase: nfsA (ECDH10B_0921); nitroreductase / dihydropteridine reductase: nfnB (ECDH10B_0536), nfnB (ECDH10B_0644); N-ethylmaleimide reductase: nemA (ECDH10B_1784).
- 2,4-Diamino-6-nitrotoluene <=> 2,4-Diamino-6-hydroxylaminotoluene (R08034, EC 1.12.99.6). Catalysed by hydrogenase large subunit: hyaB (ECDH10B_1043), hybC (ECDH10B_3171); hydrogenase small subunit: hyaA (ECDH10B_1042), hybO (ECDH10B_3174).
- Trinitrotoluene <=> 4-Hydroxylamino-2,6-dinitrotoluene. Trinitrotoluene + 2 NADH + 2 H+ <=> 4-Hydroxylamino-2,6-dinitrotoluene + 2 NAD+ + H2O (R08017, EC 1.-.-.-). Catalysed by nitroreductase: nfsA; nitroreductase / dihydropteridine reductase: nfnB; N-ethylmaleimide reductase: nemA.
- Trinitrotoluene <=> 2-Hydroxylamino-4,6-dinitrotoluene. Trinitrotoluene + 2 NADH + 2 H+ <=> 2-Hydroxylamino-4,6-dinitrotoluene + 2 NAD+ + H2O (R08042, EC 1.-.-.-). Catalysed by nitroreductase: nfsA; nitroreductase / dihydropteridine reductase: nfnB; N-ethylmaleimide reductase: nemA.
- Nerol <=> cis-Citral. Nerol + NADP+ <=> cis-Citral + NADPH + H+ (R08083, EC 1.1.1.183). Catalysed by alcohol/geraniol dehydrogenase (NADP+): yjgB.
- 5-Fluoromuconolactone <=> 2-Maleylacetate. 5-Fluoromuconolactone + H2O <=> 2-Maleylacetate + Hydrofluoric acid (R08120, EC 3.1.1.45). Catalysed by carboxymethylenebutenolidase: ysgA.
- 4-Fluoromuconolactone <=> 2-Maleylacetate. 4-Fluoromuconolactone + H2O <=> 2-Maleylacetate + Hydrofluoric acid (R08121, EC 3.1.1.45). Catalysed by carboxymethylenebutenolidase: ysgA.
- 2,3,5-Trichlorodienelactone <=> 2,3,5-Trichloromaleylacetate. 2,3,5-Trichlorodienelactone + H2O <=> 2,3,5-Trichloromaleylacetate (R09136, EC 3.1.1.45). Catalysed by carboxymethylenebutenolidase: ysgA.
- 3-Chloro-2-methyldienelactone <=> 3-Chloro-2-methylmaleylacetate. 3-Chloro-2-methyldienelactone + H2O <=> 3-Chloro-2-methylmaleylacetate (R09220, EC 3.1.1.45). Catalysed by carboxymethylenebutenolidase: ysgA.
- 2-Chloro-5-methyl-cis-dienelactone <=> 2-Chloro-5-methylmaleylacetate. 2-Chloro-5-methyl-cis-dienelactone + H2O <=> 2-Chloro-5-methylmaleylacetate (R09222, EC 3.1.1.45). Catalysed by carboxymethylenebutenolidase: ysgA.
- (R)-Lactate <=> Methylglyoxal. (R)-Lactate <=> Methylglyoxal + H2O (R09796, EC 4.2.1.130). Catalysed by D-lactate dehydratase / protein deglycase: hchA (ECDH10B_2110).
- Methanesulfonic acid <=> Sulfite. Methanesulfonic acid + Reduced FMN + Oxygen <=> FMN + Sulfite + H2O + Formaldehyde (R10206, EC 1.14.14.34, 1.14.14.5). Catalysed by FMN reductase: ssuE (ECDH10B_1007); alkanesulfonate monooxygenase: ssuD (ECDH10B_1005).
- 3,24-Dioxocholest-4-en-26-oyl-CoA <=> 3-Oxochol-4-en-24-oyl-CoA. 3,24-Dioxocholest-4-en-26-oyl-CoA + CoA <=> 3-Oxochol-4-en-24-oyl-CoA + Propanoyl-CoA (R13467, EC 2.3.1.16). Catalysed by acetyl-CoA acyltransferase: yfcY, fadA.
- 3,22-Dioxochol-4-en-24-oyl-CoA <=> 3-Oxopregnene-20-carboxyl-CoA. 3,22-Dioxochol-4-en-24-oyl-CoA + CoA <=> 3-Oxopregnene-20-carboxyl-CoA + Acetyl-CoA (R13471, EC 2.3.1.16). Catalysed by acetyl-CoA acyltransferase: yfcY, fadA.
- 3-[(3aS,4S,5R,7aS)-5-Hydroxy-7a-methyl-1-oxooctahydro-1H-inden-4-yl]-3-oxopropanoyl-CoA <=> (3aS,4S,5R,7aS)-5-Hydroxy-7a-methyl-1-oxooctahydro-1H-indene-4-carboxyl-CoA + Acetyl-CoA. 3-[(3aS,4S,5R,7aS)-5-Hydroxy-7a-methyl-1-oxooctahydro-1H-inden-4-yl]-3-oxopropanoyl-CoA + CoA <=> (3aS,4S,5R,7aS)-5-Hydroxy-7a-methyl-1-oxooctahydro-1H-indene-4-carboxyl-CoA + Acetyl-CoA (R13479, EC 2.3.1.16). Catalysed by acetyl-CoA acyltransferase: yfcY, fadA.
- 9-Carboxy-6-methyl-3,7-dioxononanoyl-CoA <=> 7-Carboxy-4-methyl-5-oxoheptanoyl-CoA. 9-Carboxy-6-methyl-3,7-dioxononanoyl-CoA + CoA <=> 7-Carboxy-4-methyl-5-oxoheptanoyl-CoA + Acetyl-CoA (R13483, EC 2.3.1.16). Catalysed by acetyl-CoA acyltransferase: yfcY, fadA.

## Other genes on the map
- kduI (ECDH10B_3015): predicted 5-keto 4-deoxyuronate isomerase [K01815; EC 5.3.1.17]
- fucU (ECDH10B_2973): L-fucose mutarotase [K02431; EC 5.1.3.29]
- torC (ECDH10B_1068): trimethylamine N-oxide (TMAO) reductase I, cytochrome c-type subunit [K03532]
- torD (ECDH10B_1070): chaperone involved in maturation of TorA subunit of trimethylamine N-oxide reductase system I [K03533]
- fdx (ECDH10B_2692): [2Fe-2S] ferredoxin [K04755]
- torY (ECDH10B_2014): TMAO reductase III (TorYZ), cytochrome c-type subunit [K07821]

This pathway is Microbial metabolism in diverse environments - Escherichia coli K-12 DH10B.
KEGG pathway ecd01120

## Modules complete in this genome
- Pentose phosphate pathway (Pentose phosphate cycle) (M00004)
- Pentose phosphate pathway, oxidative phase, glucose-6P => ribulose-5P (M00006)
- Pentose phosphate pathway, non-oxidative phase, fructose-6P => ribose-5P (M00007)
- Entner-Doudoroff pathway, glucose-6P => glyceraldehyde-3P + pyruvate (M00008)
- Ascorbate degradation, ascorbate => D-xylulose-5P (M00550)
- Dissimilatory nitrate reduction, nitrate => ammonia (M00530)
- Phosphate acetyltransferase-acetate kinase pathway, acetyl-CoA => acetate (M00579)
- CAM (Crassulacean acid metabolism), dark (M00168)
- Phenylacetate degradation, phenylaxetate => acetyl-CoA/succinyl-CoA (M00878)

## Related pathways
- Glycolysis / Gluconeogenesis; Citrate cycle (TCA cycle); Pentose phosphate pathway; Fructose and mannose metabolism; Ascorbate and aldarate metabolism; Purine metabolism; Glycine, serine and threonine metabolism; Lysine biosynthesis; Lysine degradation; Tyrosine metabolism; Phenylalanine metabolism; Chlorocyclohexane and chlorobenzene degradation; Benzoate degradation; Fluorobenzoate degradation; Phosphonate and phosphinate metabolism; Inositol phosphate metabolism; Pyruvate metabolism; Toluene degradation; Chloroalkane and chloroalkene degradation; Naphthalene degradation; Aminobenzoate degradation; Glyoxylate and dicarboxylate metabolism; Nitrotoluene degradation; Methane metabolism; Carbon fixation by Calvin cycle; Other carbon fixation pathways; Vitamin B6 metabolism; Nicotinate and nicotinamide metabolism; Pinene, camphor and geraniol degradation; Nitrogen metabolism; Sulfur metabolism; Caprolactam degradation
